One subsystem of KBase model GCF_001444445.1, a genome-scale metabolic model of Hoylesella enoeca: 4 reactions and 5 genes.
The model file names no subsystems; reactions are grouped by the subsystem or pathway that their identifiers have in BiGG, VMH, KEGG or MetaCyc, so a group may be only a fragment of its pathway.

1. succinate dehyrdogenase
   FADH2 + Ubiquinone-8 → FAD + H+ + Ubiquinol-8  (cytosol)
   Genes: AS203_RS11970 and AS203_RS11965

2. quinone reductase, EC 1.6.5.2, 1.6.5.3
   NADH + H+ + 2-Demethylmenaquinone 8 → NAD + 2-Demethylmenaquinol 8  (cytosol)
   Genes: AS203_RS10080

3. NADH dehydrogenase (menaquinone-8 & 0 protons), EC 1.6.5.3
   NADH + H+ + Menaquinone 8 → NAD + Menaquinol 8  (cytosol)
   Genes: AS203_RS10080

4. cytochrome oxidase bd (menaquinol-8: 2 protons)
   0.5 O2 [cytosol] + 2 H+ [cytosol] + Menaquinol 8 [cytosol] → H2O [cytosol] + 2 H+ [extracellular space] + Menaquinone 8 [cytosol]
   Genes: AS203_RS10730 or AS203_RS11960

Subsystem: Oxidative Phosphorylation